allOutput (diCenzo-GC/S_meliloti_pSymA_swapping): Histidine metabolism
Organism: an organism or community that the file does not name
16 reactions and 31 genes.
The model file names no subsystems; reactions are grouped by the subsystem or pathway that their identifiers have in BiGG, VMH, KEGG or MetaCyc, so a group may be only a fragment of its pathway.

- ATP + PRPP → PPi + Phosphoribosyl-ATP in the cytosol. 1-(5-Phospho-D-ribosyl)-ATP:pyrophosphate phosphoribosyl-transferase (EC 2.4.2.17), encoded by Annotated_BL225C.CDS.7546 and Annotated_BL225C.CDS.7545.
- H2O + Phosphoribosyl-ATP → PPi + Phosphoribosyl-AMP in the cytosol. Phosphoribosyl-ATP pyrophosphohydrolase (EC 3.6.1.31), encoded by Annotated_BL225C.CDS.10292 and Annotated_BL225C.CDS.8188.
- H2O + Phosphoribosyl-AMP ⇌ phosphoribosylformiminoaicar-phosphate in the cytosol. 1-(5-phospho-D-ribosyl)-AMP 1,6-hydrolase (EC 3.5.4.19), encoded by Annotated_BL225C.CDS.10292 and Annotated_BL225C.CDS.8188.
- phosphoribosylformiminoaicar-phosphate ⇌ phosphoribulosylformimino-AICAR-phosphate in the cytosol. N-(5'-Phospho-D-ribosylformimino)-5-amino-1- (EC 5.3.1.16), encoded by Annotated_BL225C.CDS.10294.
- L-Glutamine + phosphoribulosylformimino-AICAR-phosphate → H+ + L-Glutamate + D-erythro-imidazol-glycerol-phosphate + AICAR in the cytosol. Imidazole-glycerol-3-phosphate synthase (EC 2.4.2.-, 4.1.3.-, 4.3.2.10), encoded by Annotated_BL225C.CDS.10293 and Annotated_BL225C.CDS.10295.
- H2O + N-Formyl-L-glutamate ⇌ L-Glutamate + Formate in the cytosol. N-Formyl-L-glutamate amidohydrolase (EC 3.5.1.68), encoded by Annotated_BL225C.CDS.12560 or (Annotated_BL225C.CDS.11237 or Annotated_BL225C.CDS.11222 or Annotated_BL225C.CDS.8848).
- 2-Oxoglutarate + L-histidinol-phosphate ⇌ L-Glutamate + imidazole acetol-phosphate in the cytosol. 5-Amino-2-oxopentanoate:2-oxoglutarate aminotransferase (EC 2.6.1.9), encoded by Annotated_BL225C.CDS.10175 and (Annotated_BL225C.CDS.7813 or Annotated_BL225C.CDS.9625 or Annotated_BL225C.CDS.11992).
- D-erythro-imidazol-glycerol-phosphate → H2O + imidazole acetol-phosphate in the cytosol. D-erythro-1-(Imidazol-4-yl)glycerol 3-phosphate hydro-lyase (EC 4.2.1.19), encoded by Annotated_BL225C.CDS.10297.
- H2O + 4-Imidazolone-5-propanoate → N-Formimino-L-glutamate in the cytosol. 4-imidazolone-5-propanoate amidohydrolase (EC 3.5.2.7), encoded by Annotated_BL225C.CDS.12558.
- H2O + N-Formimino-L-glutamate ⇌ NH3 + N-Formyl-L-glutamate in the cytosol. N-Formimino-L-glutamate iminohydrolase (EC 3.5.3.13), encoded by Annotated_BL225C.CDS.9662.
- 4-Imidazolone-5-propanoate ⇌ H2O + Urocanate in the cytosol. 4,5-Dihydro-4-oxo-5-imidazolepropanoate hydro-lyase (EC 4.2.1.49), encoded by Annotated_BL225C.CDS.12561.
- H2O + L-histidinol-phosphate → H+ + Phosphate + L-Histidinol in the cytosol. L-Histidinol-phosphate phosphohydrolase (EC 3.1.3.15), encoded by (Annotated_BL225C.CDS.11962 or Annotated_BL225C.CDS.9787) or (Annotated_BL225C.CDS.2863).
- NAD + L-Histidinol ⇌ NADH + H+ + L-Histidinal in the cytosol. L-Histidinol:NAD+ oxidoreductase (EC 1.1.1.23), encoded by Annotated_BL225C.CDS.11986 or Annotated_BL225C.CDS.7360.
- NAD + H2O + L-Histidinal → NADH + 2 H+ + L-Histidine in the cytosol. L-Histidinal:NAD+ oxidoreductase (EC 1.1.1.23), encoded by Annotated_BL225C.CDS.11986 or Annotated_BL225C.CDS.7360.
- L-Histidine → NH3 + Urocanate in the cytosol. L-Histidine ammonia-lyase (EC 4.3.1.3), encoded by Annotated_BL225C.CDS.12559 or Annotated_BL225C.CDS.9666 or Annotated_BL225C.CDS.12041.
- NAD + H2O + Imidazole acetaldehyde → NADH + 2 H+ + 4-Imidazoleacetate in the cytosol. Imidazole acetaldehyde:NAD+ oxidoreductase (EC 1.2.1.3), encoded by (Annotated_BL225C.CDS.11514 or Annotated_BL225C.CDS.11056) or (Annotated_BL225C.CDS.4108 or Annotated_BL225C.CDS.4109).

Genes: Annotated_BL225C.CDS.12560, Annotated_BL225C.CDS.11237, Annotated_BL225C.CDS.11222, Annotated_BL225C.CDS.8848, Annotated_BL225C.CDS.7546, Annotated_BL225C.CDS.7545, Annotated_BL225C.CDS.11986, Annotated_BL225C.CDS.7360, Annotated_BL225C.CDS.12559, Annotated_BL225C.CDS.9666, Annotated_BL225C.CDS.12041, Annotated_BL225C.CDS.9662, Annotated_BL225C.CDS.12558, Annotated_BL225C.CDS.12561, Annotated_BL225C.CDS.11962, Annotated_BL225C.CDS.9787, Annotated_BL225C.CDS.2863, Annotated_BL225C.CDS.10175, Annotated_BL225C.CDS.7813, Annotated_BL225C.CDS.9625, Annotated_BL225C.CDS.11992, Annotated_BL225C.CDS.10297, Annotated_BL225C.CDS.10292, Annotated_BL225C.CDS.8188, Annotated_BL225C.CDS.11514, Annotated_BL225C.CDS.11056, Annotated_BL225C.CDS.4108, Annotated_BL225C.CDS.4109, Annotated_BL225C.CDS.10293, Annotated_BL225C.CDS.10295, Annotated_BL225C.CDS.10294